Parabacteroides distasonis ATCC 8503 (maitevs/proyecto_redes), a genome-scale metabolic model of Parabacteroides distasonis ATCC 8503: subsystems with one or two reactions
The model file names no subsystems; reactions are grouped by the subsystem or pathway that their identifiers have in BiGG, VMH, KEGG or MetaCyc, so a group may be only a fragment of its pathway.

Selenoamino acid metabolism
1. Adenylyl-Selenate Kinase, EC 2.7.1.25
   Adenylylselenate + ATP-energy -> 3-Phosphoadenylylselenate + ADP + Proton  (cytosol)
   Genes: 435591_18_peg_799

Glyoxylate Metabolism
1. Glycolate Dehydrogenase (NADP), EC 1.1.1.79
   Glyoxylate + Proton + Nicotinamide adenine dinucleotide phosphate - reduced -> Glycolate + Nicotinamide adenine dinucleotide phosphate  (cytosol)
   Genes: 435591_18_peg_2993 and 435591_18_peg_2993
2. Glycolate dehydrogenase (NAD), EC 1.1.1.26, 1.1.1.29, 1.1.1.79
   Glyoxylate + Proton + Nicotinamide adenine dinucleotide - reduced -> Glycolate + Nicotinamide adenine dinucleotide  (cytosol)
   Genes: 435591_18_peg_2993 and 435591_18_peg_2993

Anaplerotic Reactions
1. Malic Enzyme (NADP), EC 1.1.1.40
   (S)-Malate + Nicotinamide adenine dinucleotide phosphate -> Carbon dioxide + Nicotinamide adenine dinucleotide phosphate - reduced + Pyruvate  (cytosol)
   Genes: 435591_18_peg_1772
2. Phosphoenolpyruvate carboxykinase, EC 4.1.1.49
   ATP-energy + Oxaloacetate -> ADP + Carbon dioxide + Phosphoenolpyruvate  (cytosol)
   Genes: 435591_13_2773_20_peg

Methylglyoxal Metabolism
1. Methylglyoxal Synthase, EC 4.2.3.3
   Dihydroxyacetone phosphate -> Methylglyoxal + Hydrogenphosphate  (cytosol)
   Genes: 435591_18_peg_2091
2. Lactoylglutathione Lyase, EC 4.4.1.5
   Reduced glutathione + Methylglyoxal -> (R)-S-lactoylglutathionate(1-)  (cytosol)
   Genes: 435591_18_peg_3658

Tetrahydrobiopterin
1. 6-Pyruvoyltetrahydropterin Synthase, EC 4.2.3.12
   7,8-dihydroneopterin 3-triphosphate(4-) -> 6-pyruvoyl-5,6,7,8-tetrahydropterin + Triphosphate(5-)  (cytosol)
   Genes: 435591_18_peg_1326

Nucleotides
1. Sulfate Adenylyltransferase, EC 2.7.7.4
   ATP-energy + Proton + Sulfate -> 5-adenylyl sulfate(2-) + Diphosphate  (cytosol)
   Genes: 435591_13_775_10_peg or 435591_13_776_9_peg

Pyrimidine metabolism
1. Urik3, EC 2.7.1.48
   ITP(3-) + Uridine -> Proton + IDP(3-) + UMP  (cytosol)
   Genes: 435591_18_peg_3200 or 435591_18_peg_820

Lysine biosynthesis
1. N-acetyl-L,L-diaminopimelate deacetylase, EC 3.5.1.47
   Water + N6-Acetyl-LL-2,6-diaminoheptanedioate <-> LL-2,6-Diaminoheptanedioate + Acetate  (cytosol)
   Genes: 435591_13_318_17_peg

Purine synthesis
1. Phosphoribosylglycinamide synthetase
   ATP-energy + Glycine + 5-Phospho-beta-D-ribosylamine -> ADP + N1-(5-Phospho-D-ribosyl)glycinamide + Proton + Hydrogenphosphate  (cytosol)
   Genes: 435591_13_3055_peg
2. Phosphoribosylglycinamide formyltransferase, irreversible
   10-Formyltetrahydrofolate + N1-(5-Phospho-D-ribosyl)glycinamide -> N2-Formyl-N1-(5-phospho-D-ribosyl)glycinamide + Proton + 5,6,7,8-Tetrahydrofolate  (cytosol)
   Genes: 435591_13_2794_3_peg or 435591_13_3540_4_peg

Valine, leucine and isoleucine degradation
1. 2-oxoisovalerate dehydrogenase (acylating; 4-methyl-2-oxopentaoate), EC 1.2.1, 1.2.1.25
   4-methyl-2-oxopentanoate + Coenzyme A + Nicotinamide adenine dinucleotide <-> Carbon dioxide + Isovaleryl-CoA + Nicotinamide adenine dinucleotide - reduced  (cytosol)
2. 2-oxoisovalerate dehydrogenase (acylating; 3-methyl-2-oxopentanoate), EC 1.2.1, 1.2.1.25
   3-methyl-2-oxopentanoate + Coenzyme A + Nicotinamide adenine dinucleotide -> (R)2-methylbutyrylCoA + Carbon dioxide + Nicotinamide adenine dinucleotide - reduced  (cytosol)

TCA cycle
1. Pyruvate carboxylase, EC 6.4.1.1
   ATP-energy + Bicarbonate + Pyruvate -> ADP + Proton + Oxaloacetate + Hydrogenphosphate  (cytosol)
   Genes: 435591_18_peg_661 or 435591_18_peg_2722

Cofactor biosynthesis: Vitamin B12
1. Precorrin-8X methylmutase, EC 5.4.99.61
   Proton + Precorrin 8 -> Hydrogenobyrinate  (cytosol)
   Genes: 435591_13_1056_9_24_peg

Central Metabolism
1. Pyruvate,phosphate dikinase., EC 2.7.9.1
   ATP-energy + Hydrogenphosphate + Pyruvate -> AMP + Proton + Phosphoenolpyruvate + Diphosphate  (cytosol)
   Genes: 435591_18_peg_1062
2. Inositol 2 dehydrogenase, EC 1.1.1.18
   Myo-inositol + Nicotinamide adenine dinucleotide -> 2-Inosose + Proton + Nicotinamide adenine dinucleotide - reduced  (cytosol)
   Genes: 435591_18_peg_2681 or 435591_18_peg_2510 or 435591_18_peg_2826 or 435591_18_peg_1934 or 435591_18_peg_1903 or 435591_18_peg_2684

Energy Production and Conversion
1. Pyruvatethiamin diphosphate acetaldehydetransferase
   Proton + Pyruvate + Thiamine diphosphate -> Carbon dioxide + Hydroxy ethyl Thiamin diphosphate  (cytosol)
   Genes: 435591_18_peg_2103 and 435591_18_peg_2104

Aminosugars metabolism
1. Hexosaminidase, EC 3.2.1.52
   N,N-diacetylchitobiose + Water <-> 2 N-acetyl-D-glucosamine  (cytosol)
   Genes: 435591_18_peg_2559 or 435591_18_peg_1297 or 435591_18_peg_2981 or 435591_18_peg_46 or 435591_18_peg_670 or 435591_18_peg_10
2. UDP-N-Acetylglucosamine 4-Epimerase, EC 5.1.3.2, 5.1.3.7
   UDP-N-acetyl-alpha-D-glucosamine(2-) <-> UDP-N-acetyl-D-galactosamine(2-)  (cytosol)
   Genes: 435591_18_peg_24 or 435591_18_peg_3915 or 435591_18_peg_507

Teichoic acid biosynthesis
1. Glycerol-3-phosphate cytidylyltransferase, EC 2.7.7.39
   CTP + Glycerol 3-phosphate + Proton -> CDP-glycerol + Diphosphate  (cytosol)
   Genes: 435591_18_peg_184
2. Trans-hexaprenyltranstransferase, EC 2.5.1.-
   All-trans-Hexaprenyl diphosphate + Isopentenyl diphosphate -> All-trans-Heptaprenyl diphosphate + Diphosphate  (cytosol)
   Genes: 435591_18_peg_3005

One carbon pool by folate
1. Glycine cleavage complex, EC 2.1.2.10
   S-Aminomethyldihydrolipoylprotein + 5,6,7,8-Tetrahydrofolate -> Dihydrolipolprotein + 5,10-Methylenetetrahydrofolate + Ammonium  (cytosol)
   Genes: 435591_18_peg_3217 and 435591_18_peg_312

Purine metabolism
1. Guanosine ribohydrolase, EC 3.2.2.1, 3.2.2.8
   Guanosine + Water -> Guanine + D-ribose  (cytosol)
   Genes: 435591_18_peg_1694
2. Nucleoside-Diphosphate Kinase (ATP:IDP), EC 2.7.4.6
   ATP-energy + IDP(3-) <-> ADP + ITP(3-)  (cytosol)
   Genes: 435591_18_peg_1610

Amino acids and related molecules
1. Histidinol-phosphate aminotransferase (EC 2.6.1.9)
   2-Oxoglutarate + L-Histidinol phosphate <-> L-glutamate + 3-(Imidazol-4-yl)-2-oxopropyl phosphate  (cytosol)
   Genes: 435591_13_951_9_peg

Tyrosine metabolism
1. Arogenate dehydrogenase (NAD+)
   L-Arogenate + Nicotinamide adenine dinucleotide <-> Carbon dioxide + Nicotinamide adenine dinucleotide - reduced + L-tyrosine  (cytosol)
   Genes: 435591_13_1363_24_peg
2. Phenylacetate-CoA ligase (hydroxyphenylacetate)
   4-hydroxyphenylacetate + ATP-energy + Coenzyme A <-> AMP + 4-Hydroxyphenylacetyl-CoA + Diphosphate  (cytosol)

Gluconeogenesis
1. Pyruvate dehydrogenase (dihydrolipoamide) reversible, EC 2.3.1.12, 2.3.1.168
   S-Acetyldihydrolipoamide + Coenzyme A <-> Acetyl-CoA + Dihydrolipoamide  (cytosol)
   Genes: 435591_18_peg_690

Galactose metabolism
1. Raffinose galactohydrolase, EC 3.2.1, 3.2.1.22
   Water + Raffinose -> D-Galactose + Sucrose  (cytosol)
   Genes: 435591_18_peg_446 or 435591_18_peg_86
2. Galactokinase
   ATP-energy + D-Galactose -> ADP + D-galactopyranose 1-phosphate + Proton  (cytosol)
   Genes: 435591_18_peg_1705

Other Amino Acid Metabolism
1. Amidase, EC 3.5.1.4
   Acetamide + Water -> Acetate + Ammonium  (cytosol)
   Genes: 435591_18_peg_1203

Aminobenzoate degradation
1. Acylamide aminohydrolase
   Benzamide + Water -> Benzoate + Ammonium  (cytosol)
   Genes: 435591_18_peg_1203
2. 4-Nitrophenyl phosphate phosphohydrolase
   Water + 4-nitrophenyl phosphate(2-) -> Proton + Hydrogenphosphate + 4-nitrophenolate  (cytosol)
   Genes: 435591_18_peg_3224 or 435591_18_peg_484 or 435591_18_peg_928 or 435591_18_peg_3226

Lipids
1. Di-trans,poly-cis-Decaprenyl-diphosphate:isopentenyl-diphosphate
   7 Isopentenyl diphosphate + Trans,trans,cis-geranylgeranyl diphosphate -> 7 Diphosphate + Undecaprenyl diphosphate  (cytosol)
   Genes: 435591_18_peg_3771

Fatty Acid Metabolism
1. Phospholipase A1 (phosphatidylethanolamine, n-C16:0), EC 3.1.1.32
   Water + 1,2-Dihexadecanoyl-sn-glycerol 3-phosphatydiletanolamine -> 2-Acyl-sn-glycero-3-phosphoethanolamine (n-C16:0) + Proton + Hexadecanoate (n-C16:0)  (cytosol)
   Genes: 435591_18_peg_72

Phenylalanine, tyrosine and tryptophan biosynthesis
1. Phosphoribosylanthranilate isomerase, EC 5.3.1.24
   N-(5-Phospho-D-ribosyl)anthranilate <-> 1-(2-Carboxyphenylamino)-1-deoxy-D-ribulose 5-phosphate  (cytosol)
   Genes: 435591_13_572_6_peg
2. Anthranilate synthase 2, EC 4.1.3.27
   Chorismate + Ammonium -> Anthranilate + Proton + Water + Pyruvate  (cytosol)
   Genes: 435591_18_peg_590 and 435591_18_peg_591

Ubiquinone Biosynthesis
1. URFGTT, EC 2.1.1.163, 2.1.1.201
   2-Octaprenyl-6-methoxy-1,4-benzoquinone + S-Adenosyl-L-methionine -> 2-Octaprenyl-3-methyl-6-methoxy-1,4-benzoquinone + S-Adenosyl-L-homocysteine + Proton  (cytosol)
   Genes: 435591_13_1974_13_peg

Urea cycle/amino group metabolism
1. Arginase, EC 3.5.3.1
   L-arginine + Water -> L-Ornithine + Urea  (cytosol)
   Genes: 435591_18_peg_2709 or 435591_18_peg_1798

Glyoxylate and dicarboxylate metabolism
1. 2-dehydro-3-deoxy-phosphogluconate aldolase, EC 4.1.3.16, 4.1.3.42
   4-hydroxy-2-oxoglutarate(2-) <-> Glyoxylate + Pyruvate  (cytosol)
   Genes: 435591_18_peg_3231 and 435591_18_peg_3231
2. Glycolaldehyde dehydrogenase
   Glycolaldehyde + Water + Nicotinamide adenine dinucleotide <-> Glycolate + 2 Proton + Nicotinamide adenine dinucleotide - reduced  (cytosol)
   Genes: 435591_18_peg_2119

Folate biosynthesis
1. Dihydroneopterin aldolase
   Dihydroneopterin -> 2-Amino-4-hydroxy-6-hydroxymethyl-7,8-dihydropteridine + Glycolaldehyde  (cytosol)
   Genes: 435591_13_5_7_peg
2. Dihydropteroate synthase
   2-Amino-4-hydroxy-6-hydroxymethyl-7,8-dihydropteridine + 4-Aminobenzoate -> Dihydropteroate + Water  (cytosol)
   Genes: 435591_18_peg_3422

Riboflavin metabolism
1. GTP cyclohydrolase II
   GTP + 3 Water -> 2,5-Diamino-6-hydroxy-4-(5-phosphoribosylamino)-pyrimidine + Formate + 2 Proton + Diphosphate  (cytosol)
   Genes: 435591_13_3456_6_peg
2. Diaminohydroxyphosphoribosylaminopyrimidine deaminase
   2,5-Diamino-6-hydroxy-4-(5-phosphoribosylamino)-pyrimidine + Proton + Water -> 5-Amino-6-(5-phosphoribosylamino)uracil + Ammonium  (cytosol)
   Genes: 435591_18_peg_3768 and 435591_18_peg_3768

Cholesterol metabolism
1. Farnesyltranstransferase, EC 2.5.1.29
   Farnesyl diphosphate + Isopentenyl diphosphate -> 2-trans,6-trans,10-trans-geranylgeranyl diphosphate(3-) + Diphosphate  (cytosol)
   Genes: 435591_18_peg_3005 or 435591_18_peg_3805 or 435591_18_peg_3005

N-Glycan biosynthesis
1. Farnesyltranstransferase (Trans, Trans, Cis-Geranylgeranyl Diphosphate-Generating), EC 2.5.1.-
   Farnesyl diphosphate + Isopentenyl diphosphate -> Diphosphate + Trans,trans,cis-geranylgeranyl diphosphate  (cytosol)
   Genes: 435591_18_peg_3771

Peptidoglycan biosynthesis
1. Glutamine synthetase (uaagmda), EC 6.3.1.2
   ATP-energy + Ammonium + Undecaprenyl-diphospho-N-acetylmuramoyl-(N-acetylglucosamine)-L-ala-D-glu-meso-2,6-diaminopimeloyl-D-ala-D-ala -> ADP + Proton + Hydrogenphosphate + Undecaprenyl-diphospho-N-acetylmuramoyl-(N-acetylglucosamine)-L-alanyl-D-glutaminyl-meso-2,6-diaminopimeloyl-D-alanyl-D-alanine  (cytosol)
   Genes: 435591_18_peg_4005
2. N-acetylmuramoyl-L-alanine amidase, EC 3.5.1.28
   N-Acetyl-D-muramoyl-L-alanine + Water -> N-Acetyl-D-muramoate + L-alanine  (cytosol)
   Genes: 435591_18_peg_3682

Alternate Carbon and Nitrogen source, Dipeptide Metabolism
1. Hydrolysis of Glycylphenylalanine, EC 3.4.11.2, 3.4.13
   Glycylphenylalanine + Water <-> Glycine + L-phenylalanine  (cytosol)
   Genes: 435591_18_peg_2620 or 435591_18_peg_2125 or 435591_18_peg_1795 or 435591_18_peg_988 or 435591_18_peg_1795 or 435591_18_peg_3195 or 435591_18_peg_2398

Nitrogen metabolism
1. Carboxylic Acid Dissociation
   Carbon dioxide + Water <-> Proton + Bicarbonate  (cytosol)
   Genes: 435591_18_peg_1809

Nucleotides and nucleic acids
1. NAD kinase (dTTP), EC 2.7.1.23
   DTTP + Nicotinamide adenine dinucleotide -> DTDP + Proton + Nicotinamide adenine dinucleotide phosphate  (cytosol)
   Genes: 435591_18_peg_1576

Pyrimidine synthesis
1. Orotidine-5'-phosphate pyrophosphate phosphoribosyltransferase
   Orotate + 5-Phospho-alpha-D-ribose 1-diphosphate -> Orotidine 5-phosphate + Diphosphate  (cytosol)
   Genes: 435591_13_3649_13_peg

CoA Biosynthesis
1. Phosphopantothenate-Cysteine Ligase, EC 6.3.2, 6.3.2.5
   D-4-Phosphopantothenate + ATP-energy + L-cysteine -> N-((R)-4-Phosphopantothenoyl)-L-cysteine + AMP + Proton + Diphosphate  (cytosol)
   Genes: 435591_18_peg_700

ROS Detoxification
1. Superoxide Dismutase, EC 1.15.1.1
   2 Proton + 2 Superoxide -> Hydrogen peroxide + O2  (cytosol)
   Genes: 435591_18_peg_1230
2. Hydrogen-Peroxide:Hydrogen-Peroxide Oxidoreductase Ec:1.11.1.6
   2 Hydrogen peroxide -> 2 Water + O2  (cytosol)
   Genes: 435591_18_peg_1779

Cofactor and Prosthetic Group Metabolism
1. Hydrogen peroxide reductase (thioredoxin), EC 1.11.1.15, 1.11.1.16
   Hydrogen peroxide + Reduced thioredoxin -> 2 Water + Oxidized thioredoxin  (cytosol)
   Genes: 435591_18_peg_1751 or 435591_18_peg_682 or 435591_18_peg_453 or 435591_18_peg_2011 or 435591_18_peg_3550 or 435591_18_peg_1956

Thiamine metabolism
1. Thiamin Pyrophosphokinase (Ec 2.7.6.2)
   ATP-energy + Thiamin -> AMP + Proton + Thiamine diphosphate  (cytosol)
   Genes: 435591_18_peg_3599

Sulfur metabolism
1. Thioredoxin reductase (EC 1.8.1.9)
   Proton + Nicotinamide adenine dinucleotide phosphate - reduced + Oxidized thioredoxin <-> Nicotinamide adenine dinucleotide phosphate + Reduced thioredoxin  (cytosol)
   Genes: 435591_18_peg_398

Purine catabolism
1. 5aizc decarboxylase
   5-amino-1-(5-phospho-D-ribosyl)imidazole-4-carboxylate + Proton -> 5-amino-1-(5-phospho-D-ribosyl)imidazole + Carbon dioxide  (cytosol)
   Genes: 435591_18_peg_3218

UREA CYCLE
1. Acetylornithine deacetylase, reversible
   N(2)-acetyl-L-ornithine + Water <-> Acetate + L-Ornithine  (cytosol)
   Genes: 435591_13_63_8_peg

Phosphonate and phosphinate metabolism
1. 2 aminoethylphosphonate pyruvate transaminase
   Pyruvate + 2-Aminoethylphosphonate -> L-alanine + Phosphonoacetaldehyde + Proton  (cytosol)
   Genes: 435591_18_peg_2887

Alternate Carbon and Nitrogen source, Amines and Polyamines Metabolism
1. Choline sulfate sulfohydrolase, EC 3.1.6.6
   Choline sulfate + Water -> Choline + Proton + Sulfate  (cytosol)
   Genes: 435591_18_peg_2648

Fatty Acid Degradation
1. Fatty-acid--CoA ligase (tetradecanoate)
   ATP-energy + Coenzyme A + Tetradecanoate (n-C14:0) <-> AMP + Diphosphate + Tetradecanoyl-CoA (n-C14:0CoA)  (cytosol)
   Genes: 435591_18_peg_2789 or 435591_18_peg_616 or 435591_18_peg_526 or 435591_18_peg_570 or 435591_18_peg_47 or 435591_18_peg_2808

Fatty acid activation
1. Fatty-Acid- Coenzyme A Ligase (Hexadecenoate)
   ATP-energy + Coenzyme A + Hexadecenoate (n-C16:1) <-> AMP + Palmitoleyl-CoA(4-) + Diphosphate  (cytosol)
   Genes: 435591_18_peg_2789 or 435591_18_peg_616 or 435591_18_peg_526 or 435591_18_peg_570 or 435591_18_peg_47 or 435591_18_peg_2808

Glycine, serine and threonine metabolism
1. Glycine-cleavage complex, EC 1.4.4.2
   Glycine + Proton + Lipoylprotein -> S-Aminomethyldihydrolipoylprotein + Carbon dioxide  (cytosol)
   Genes: 435591_18_peg_465

Inositol phosphate metabolism
1. Myo-Inositol 3-Phosphatase, EC 3.1.3.25
   Water + 1D-myo-inositol 3-phosphate(2-) -> Myo-inositol + Hydrogenphosphate  (cytosol)
   Genes: 435591_18_peg_2704
2. Myo-Inositol 4-Phosphatase, EC 3.1.3.25
   Water + 1D-myo-inositol 4-phosphate(2-) -> Myo-inositol + Hydrogenphosphate  (cytosol)
   Genes: 435591_18_peg_2704

Vitamin B2 metabolism
1. 5-Nucleotidase (dTMP), EC 3.1.3.35, 3.1.3.5, 3.1.3.89
   Water + NMN -> Hydrogenphosphate + N-Ribosylnicotinamide  (cytosol)
   Genes: 435591_18_peg_1470 or 435591_18_peg_1831

Nitrate Reduction Pathway
1. Cytochrome c nitrite reductase
   6 Ferricytochrome c + 2 Water + Ammonium <-> 6 Ferrocytochrome C + 8 Proton + Nitrite  (cytosol)
   Genes: 435591_18_peg_108 or 435591_18_peg_680

aminophosphonate metabolism
1. Phosphonoacetaldehyde hydrolase
   Water + Phosphonoacetaldehyde -> Acetaldehyde + Hydrogenphosphate  (cytosol)
   Genes: 435591_18_peg_2888

LIPOATE METABOLISM
1. RE1944, EC 2.7.7.63, 6.3.1.20
   ATP-energy + Lipoate <-> Lipoyl-Adenosine-5-Monophosphate + Diphosphate  (cytosol)
   Genes: 435591_18_peg_691

Cell wall
1. Teichuronic acid n=45 unlinked GalNAc-GlcA repeated
   45 UDP-N-acetyl-D-galactosamine(2-) + 45 UDP-D-glucuronate <-> 45 Proton + Teichuronic acid (GlcA + GalNac, 45 repeating unit) + 45 UDP + 45 UMP  (cytosol)
   Genes: 435591_18_peg_1371 or 435591_18_peg_3275 or 435591_18_peg_2252

Propanoate metabolism
1. Acetoacetyl Coenzyme A:Acetate Coa-Transferase, EC 6.2.1.16
   Acetoacetate + ATP-energy + Coenzyme A -> Acetoacetyl-CoA + AMP + Diphosphate  (cytosol)
   Genes: 435591_18_peg_2789 or 435591_18_peg_616 or 435591_18_peg_526 or 435591_18_peg_570 or 435591_18_peg_47 or 435591_18_peg_2808
2. Methylmalonyl-CoA mutase
   Succinyl-CoA <-> (R)-methylmalonyl-CoA(5-)  (cytosol)
   Genes: 435591_18_peg_2338

Glycerolipid metabolism
1. Dihydroxyacetone kinase, EC 2.7.1.29
   ATP-energy + Glycerone -> ADP + Dihydroxyacetone phosphate + Proton  (cytosol)
   Genes: 435591_18_peg_631 or 435591_18_peg_630

Butanoate metabolism
1. Acetoin dehydrogenase complex
   (R)-Acetoin + Coenzyme A + Nicotinamide adenine dinucleotide <-> Acetaldehyde + Acetyl-CoA + Proton + Nicotinamide adenine dinucleotide - reduced  (cytosol)
   Genes: 435591_18_peg_692 and 435591_18_peg_690 and 435591_18_peg_689 and 435591_18_peg_689

Tryptophan metabolism
1. Tryptophan transaminase, EC 2.6.1.27
   2-Oxoglutarate + L-tryptophan <-> L-glutamate + Indolepyruvate  (cytosol)
   Genes: 435591_13_peg_951

Heparan sulfate degradation
1. B-galactosidase (Lactulose)
   Water + Lactulose -> D-Fructose + D-Galactose  (cytosol)
   Genes: 435591_13_1502_15_peg or 435591_13_1962_12_peg or 435591_13_3080_12_peg or 435591_13_3081_12_peg or 435591_13_461_12_peg

Transport, ABC system
1. Mannose transport via ABC transporter, periplasmatic
   ATP-energy [cytosol] + Water [cytosol] + D-Mannose [periplasm] -> ADP [cytosol] + Proton [cytosol] + D-Mannose [cytosol] + Hydrogenphosphate [cytosol]

Alanine, aspartate and glutamate metabolism
1. L-aspartate 4-carboxy-lyase (L-alanine-forming), EC 4.1.1.12
   L-aspartate + Proton <-> L-alanine + Carbon dioxide  (cytosol)
   Genes: 435591_13_1062_peg